Path2Models BMID000000140772: Cyanoamino acid metabolism
Organism: Salmonella newport (strain SL254)
10 reactions and 16 genes.
The model assigns no subsystems; reactions are grouped by the KEGG pathway of their KEGG reaction, so a group may be only a fragment of its pathway. Arrows are two-way because the pipeline did not curate directions.

- (6R)-5,10-methylenetetrahydrofolate + H2O + glycine ⇌ L-serine + (6S)-5,6,7,8-tetrahydrofolate in the intracellular. 5,10-Methylenetetrahydrofolate:glycine hydroxymethyltransferase (EC 2.1.2.1), encoded by SNSL254_A2755 or SNSL254_A3290 or MetaCyc_GH9O_373_MONOMER or MetaCyc_GH9O_2587_MONOMER.
- H2O + gamma-Glutamyl-beta-cyanoalanine ⇌ H(+) + 3-cyano-L-alaninate + L-glutamate in the intracellular. (5-Glutamyl)-peptide:amino-acid 5-glutamyltransferase (EC 2.3.2.2), encoded by SNSL254_A3820.
- H2O + gamma-glutamyl-beta-aminopropiononitrile ⇌ β-aminopropionitrile + L-glutamate in the intracellular. gamma-Glutamyl-beta-aminopropiononitrile amidohydrolase (EC 2.3.2.2), encoded by SNSL254_A3820.
- H2O + linamarin ⇌ beta-D-glucose + 2-hydroxy-2-methylpropanenitrile in the intracellular. RXN-5341.c (EC 3.2.1.21), encoded by SNSL254_A2355.
- beta-D-glucose + (2R)-2-hydroxy-2-methylbutanenitrile ⇌ lotaustralin + H2O in the intracellular. RXN-9674.c (EC 3.2.1.21), encoded by SNSL254_A2355.
- H2O + dhurrin ⇌ beta-D-glucose + (S)-4-hydroxymandelonitrile in the intracellular. RXN-9588.c (EC 3.2.1.-, 3.2.1.21), encoded by SNSL254_A2355.
- H2O + (R)-amygdalin ⇌ (R)-prunasin + D-glucopyranose in the intracellular. amygdalin beta-glucosidase (EC 3.2.1.117, 3.2.1.21), encoded by SNSL254_A2355.
- H2O + (R)-prunasin ⇌ mandelonitrile + D-glucopyranose in the intracellular. (R)-Prunasin beta-D-glucohydrolase (EC 3.2.1.118, 3.2.1.21), encoded by SNSL254_A2355.
- H(+) + diphosphate(3-) + AMP + L-asparagine zwitterion ⇌ NH4(+) + ATP + L-aspartate(1-) in the intracellular. L-aspartate:ammonia ligase (AMP-forming) (EC 6.3.1.1, 6.3.5.4), encoded by SNSL254_A4160 or SNSL254_A0739 or SNSL254_A1405 or SNSL254_A3353 or SNSL254_A3870 or MetaCyc_GH9O_2859_MONOMER or MetaCyc_GH9O_4811_MONOMER.
- NH4(+) + L-aspartate(1-) ⇌ L-asparagine zwitterion + H2O in the intracellular. L-Asparagine amidohydrolase (EC 3.5.1.1, 3.5.1.38, 3.5.5.4), encoded by SNSL254_A1405 or SNSL254_A3353 or SNSL254_A3870 or SNSL254_A0739 or SNSL254_A4160 or MetaCyc_GH9O_2047_MONOMER or MetaCyc_GH9O_2647_MONOMER or MetaCyc_GH9O_3861_MONOMER.